Biosynthesis of ansamycins in Candidatus Endolissoclinum patella L2
Subsystem of Path2Models BMID000000142185, a genome-scale metabolic model of Candidatus Endolissoclinum patella L2. It holds 1 reaction and 1 gene.
The model assigns no subsystems; reactions are grouped by the KEGG pathway of their KEGG reaction, so a group may be only a fragment of its pathway. Arrows are two-way because the pipeline did not curate directions.

1. sedoheptulose-7-phosphate:D-glyceraldehyde-3-phosphate glycolaldehydetransferase (MNXR60191_i), EC 2.2.1.-, 2.2.1.1
   sedoheptulose 7-phosphate(2-) + 1-deoxy-1-imino-D-erythrose 4-phosphate <-> 3-amino-3-deoxy-D-fructose 6-phosphate + D-ribose 5-phosphate  (intracellular)
   Genes: A1OE_1349